Peptidoglycan biosynthesis in Salmonella typhimurium (strain ATCC 68169 / UK-1)
Subsystem of Path2Models BMID000000140576, a genome-scale metabolic model of Salmonella typhimurium (strain ATCC 68169 / UK-1). It holds 14 reactions and 23 genes.
The model assigns no subsystems; reactions are grouped by the KEGG pathway of their KEGG reaction, so a group may be only a fragment of its pathway. Arrows are two-way because the pipeline did not curate directions.

1. UDP-N-acetylmuramoyl-L-alanyl-D-glutamyl-meso-2,6-diaminoheptanedioate:D-alanyl-D-alanine ligase(ADP-forming), EC 6.3.2.10, 6.3.2.15
   H(+) + UDP-N-acetylmuramoyl-L-alanyl-D-glutamyl-6-carboxy-L-lysyl-D-alanyl-D-alanine + ADP + phosphate ⇌ UDP-N-acetylmuramoyl-L-alanyl-D-gamma-glutamyl-meso-2,6-diaminoheptanedioate(4-) + ATP + D-alanyl-D-alanine  (intracellular)
   Genes: STMUK_0126 or MetaCyc_GH9O_157_MONOMER

2. D-alanine:D-alanine ligase (ADP-forming), EC 6.3.2.4
   H(+) + D-alanyl-D-alanine + ADP + phosphate ⇌ 2 D-alanine zwitterion + ATP  (intracellular)
   Genes: STMUK_0132 or STMUK_0386 or MetaCyc_GH9O_163_MONOMER or MetaCyc_GH9O_3205_MONOMER

3. UDP-N-acetylmuramoyl-L-alanyl-D-glutamyl-L-lysine:alanyl-D-alanine ligase (ADP-forming), EC 6.3.2.10
   H(+) + ADP + UDP-N-acetyl-alpha-D-muramoyl-L-alanyl-gamma-D-glutamyl-L-lysyl-D-alanyl-D-alanine + phosphate ⇌ ATP + D-alanyl-D-alanine + UDP-N-acetylmuramoyl-L-alanyl-D-gamma-glutamyl-L-lysine(3-)  (intracellular)
   Genes: STMUK_0126

4. UDP-N-acetylmuramoyl-L-alanyl-D-glutamate:(L)-meso-2,6-diaminoheptanedioate gamma-ligase (ADP-forming), EC 6.3.2.13
   H(+) + UDP-N-acetylmuramoyl-L-alanyl-D-gamma-glutamyl-meso-2,6-diaminoheptanedioate(4-) + ADP + phosphate ⇌ ATP + meso-2,6-diaminopimelic acid dizwitterion + UDP-N-acetylmuramoyl-L-alanyl-D-glutamate(4-)  (intracellular)
   Genes: STMUK_0125 or MetaCyc_GH9O_156_MONOMER

5. UDP-N-acetylmuramoyl-L-alanine:D-glutamate ligase(ADP-forming), EC 6.3.2.9
   H(+) + ADP + phosphate + UDP-N-acetylmuramoyl-L-alanyl-D-glutamate(4-) ⇌ UDP-N-acetylmuramoyl-L-alaninate(3-) + ATP + D-glutamate  (intracellular)
   Genes: STMUK_0128 or MetaCyc_GH9O_159_MONOMER

6. UDP-N-acetylmuramate:L-alanine ligase (ADP-forming), EC 6.3.2.8
   H(+) + UDP-N-acetylmuramoyl-L-alaninate(3-) + ADP + phosphate ⇌ ATP + L-alanine zwitterion + UDP-N-acetyl-alpha-D-muramate  (intracellular)
   Genes: STMUK_0131 or MetaCyc_GH9O_162_MONOMER

7. UDP-N-acetylmuramate:NADP+ oxidoreductase, EC 1.1.1.158
   H(+) + NADH(2-) + UDP-N-acetyl-3-O-(1-carboxylatovinyl)-alpha-D-glucosamine ⇌ UDP-N-acetyl-alpha-D-muramate + NAD(+)  (intracellular)
   Genes: STMUK_4121

8. UDP-N-acetylmuramate:NADP+ oxidoreductase, EC 1.1.1.158
   H(+) + UDP-N-acetyl-3-O-(1-carboxylatovinyl)-alpha-D-glucosamine + NADPH ⇌ NADP(+) + UDP-N-acetyl-alpha-D-muramate  (intracellular)
   Genes: STMUK_4121 or MetaCyc_GH9O_5114_MONOMER

9. undecaprenyl-diphosphate phosphohydrolase, EC 3.6.1.27
   H2O + Undecaprenyl diphosphate ⇌ H(+) + ditrans,octacis-undecaprenyl phosphate + phosphate  (intracellular)
   Genes: STMUK_3194 or MetaCyc_GH9O_2623_MONOMER or MetaCyc_GH9O_3990_MONOMER

10. UDPMurAc(oyl-L-Ala-D-gamma-Glu-L-Lys-D-Ala-D-Ala):undecaprenyl-phosphate phospho-N-acetylmuramoyl-pentapeptide-transferase, EC 2.7.8.13
   undecaprenyldiphosphonato-N-acetylmuramoyl-L-alanyl-D-gamma-glutamyl-L-lysyl-D-alanyl-D-alanine + UMP(2-) ⇌ UDP-N-acetyl-alpha-D-muramoyl-L-alanyl-gamma-D-glutamyl-L-lysyl-D-alanyl-D-alanine + ditrans,octacis-undecaprenyl phosphate  (intracellular)
   Genes: STMUK_0127

11. UDP-N-acetylmuramoyl-L-alanyl-gamma-D-glutamyl-meso-2,6-diaminopimeloyl-D-alanyl-D-alanine:undecaprenyl-phosphate phospho-N-acetylmuramoyl-pentapeptide-transferase, EC 2.7.8.13
   UDP-N-acetylmuramoyl-L-alanyl-D-glutamyl-6-carboxy-L-lysyl-D-alanyl-D-alanine + ditrans,octacis-undecaprenyl phosphate ⇌ N-acetylmuramoyl-L-alanyl-D-glutamyl-meso-2,6-diaminopimelyl-D-alanyl-D-alanine-diphosphoundecaprenol + UMP(2-)  (intracellular)
   Genes: STMUK_0127 or MetaCyc_GH9O_158_MONOMER

12. UDP-N-acetyl-D-glucosamine:undecaprenyl-diphospho-N-acetylmuramoyl-L-alanyl-gamma-D-glutamyl-meso-2,6-diaminopimeloyl-D-alanyl-D-alanine 4-beta-N-acetylglucosaminlytransferase, EC 2.4.1.227
   H(+) + N-acetylmuramoyl-L-alanyl-D-glutamyl-meso-2,6-diaminopimelyl-D-alanyl-D-alanine-diphosphoundecaprenyl-N-acetylglucosamine + UDP ⇌ N-acetylmuramoyl-L-alanyl-D-glutamyl-meso-2,6-diaminopimelyl-D-alanyl-D-alanine-diphosphoundecaprenol + UDP-N-acetyl-alpha-D-glucosamine(2-)  (intracellular)
   Genes: STMUK_0130 or MetaCyc_GH9O_161_MONOMER

13. Phosphoenolpyruvate:UDP-N-acetyl-D-glucosamine 1-carboxyvinyl-transferase, EC 2.5.1.7
   UDP-N-acetyl-alpha-D-glucosamine(2-) + phosphoenolpyruvate ⇌ UDP-N-acetyl-3-O-(1-carboxylatovinyl)-alpha-D-glucosamine + phosphate  (intracellular)
   Genes: STMUK_3293 or MetaCyc_GH9O_4114_MONOMER

14. UDP-N-acetyl-D-glucosamine:N-acetyl-alpha-D-muramyl(oyl-L-Ala-gamma-D-Glu-L-Lys-D-Ala-D-Ala)-diphosphoundecaprenol 4-beta-N-acetylglucosaminlytransferase, EC 2.4.1.227
   H(+) + undecaprenyldiphosphonato-N-acetyl-(N-acetylglucosaminyl)muramoyl-L-alanyl-gamma-D-glutamyl-L-lysyl-D-alanyl-D-alanine + UDP ⇌ undecaprenyldiphosphonato-N-acetylmuramoyl-L-alanyl-D-gamma-glutamyl-L-lysyl-D-alanyl-D-alanine + UDP-N-acetyl-alpha-D-glucosamine(2-)  (intracellular)
   Genes: STMUK_0130 or MetaCyc_GH9O_161_MONOMER

Genes: STMUK_0126, MetaCyc_GH9O_157_MONOMER, STMUK_0125, MetaCyc_GH9O_156_MONOMER, STMUK_0131, MetaCyc_GH9O_162_MONOMER, STMUK_0128, MetaCyc_GH9O_159_MONOMER, STMUK_0132, STMUK_0386, MetaCyc_GH9O_163_MONOMER, MetaCyc_GH9O_3205_MONOMER, STMUK_3293, MetaCyc_GH9O_4114_MONOMER, STMUK_4121, MetaCyc_GH9O_5114_MONOMER, STMUK_3194, MetaCyc_GH9O_2623_MONOMER, MetaCyc_GH9O_3990_MONOMER, STMUK_0130, MetaCyc_GH9O_161_MONOMER, STMUK_0127, MetaCyc_GH9O_158_MONOMER